One subsystem of AlgaGEM (anvasquezre/cobrapy_pipeline), a genome-scale metabolic model of an organism or community that the file does not name: 15 reactions and 8 genes.

reaction | equation | compartment | EC | gene rule | PMID
CHLREDRAFT_144677 hypothetical protein  [SP:A8IKX4_CHLRE] | (9Z,12Z,15Z)-Octadecatrienoic acid + Oxygen_c → 9(S)-HPOT | cytosol | - | CHLREDRAFT_144677 | -
CHLREDRAFT_144677 hypothetical protein  [SP:A8IKX4_CHLRE] | (9Z,12Z,15Z)-Octadecatrienoic acid + Oxygen_c → 13(S)-HPOT | cytosol | - | CHLREDRAFT_144677 | -
CHLREDRAFT_121379 hypothetical protein  [SP:A8JB97_CHLRE] | OPC8-CoA + FAD → trans-2-Enoyl-OPC8-CoA + FADH2 | cytosol | - | CHLREDRAFT_121379 or CHLREDRAFT_122887 or CHLREDRAFT_170822 | -
CHLREDRAFT_132158 hypothetical protein  [SP:A8JBL6_CHLRE] | trans-2-Enoyl-OPC8-CoA + H2O_c → 3-Hydroxy-OPC8-CoA | cytosol | - | CHLREDRAFT_132158 | -
CHLREDRAFT_132158 hypothetical protein  [SP:A8JBL6_CHLRE] | 3-Hydroxy-OPC8-CoA + NAD+ → 3-Oxo-OPC8-CoA + NADH + H+_c | cytosol | - | CHLREDRAFT_132158 | -
acetyl-CoA acyltransferase (EC:2.3.1.16) | CoA_c + 3-Oxo-OPC8-CoA → OPC6-CoA + Acetyl-CoA | cytosol | 2.3.1.16 | CHLREDRAFT_138637 | -
CHLREDRAFT_121379 hypothetical protein  [SP:A8JB97_CHLRE] | OPC6-CoA + FAD → trans-2-Enoyl-OPC6-CoA + FADH2 | cytosol | - | CHLREDRAFT_121379 or CHLREDRAFT_122887 or CHLREDRAFT_170822 | -
CHLREDRAFT_132158 hypothetical protein  [SP:A8JBL6_CHLRE] | trans-2-Enoyl-OPC6-CoA + H2O_c → 3-Hydroxy-OPC6-CoA | cytosol | - | CHLREDRAFT_132158 | -
CHLREDRAFT_132158 hypothetical protein  [SP:A8JBL6_CHLRE] | 3-Hydroxy-OPC6-CoA + NAD+ → 3-Oxo-OPC6-CoA + NADH + H+_c | cytosol | - | CHLREDRAFT_132158 | -
acetyl-CoA acyltransferase (EC:2.3.1.16) | CoA_c + 3-Oxo-OPC6-CoA → OPC4-CoA + Acetyl-CoA | cytosol | 2.3.1.16 | CHLREDRAFT_138637 | -
CHLREDRAFT_121379 hypothetical protein  [SP:A8JB97_CHLRE] | OPC4-CoA + FAD → trans-2-Enoyl-OPC4-CoA + FADH2 | cytosol | - | CHLREDRAFT_121379 or CHLREDRAFT_122887 or CHLREDRAFT_170822 | -
CHLREDRAFT_132158 hypothetical protein  [SP:A8JBL6_CHLRE] | trans-2-Enoyl-OPC4-CoA + H2O_c → 3-Hydroxy-OPC4-CoA | cytosol | - | CHLREDRAFT_132158 | -
CHLREDRAFT_132158 hypothetical protein  [SP:A8JBL6_CHLRE] | 3-Hydroxy-OPC4-CoA + NAD+ → 3-Oxo-OPC4-CoA + NADH + H+_c | cytosol | - | CHLREDRAFT_132158 | -
acetyl-CoA acyltransferase (EC:2.3.1.16) | CoA_c + 3-Oxo-OPC4-CoA → (+)-7-Isojasmonic acid CoA + Acetyl-CoA | cytosol | 2.3.1.16 | CHLREDRAFT_138637 | -
CHLREDRAFT_121264 hypothetical protein  [SP:A8JBV2_CHLRE] | 12-OPDA + NADPH + H+_c → 8-[(1R,2R)-3-Oxo-2-{(Z)-pent-2-enyl}cyclopentyl]octanoate + NADP+ | cytosol | - | CHLREDRAFT_121264 or CHLREDRAFT_132041 | -

Subsystem: alpha-Linolenic acid metabolism